Glyoxylate and dicarboxylate metabolism in Ancylobacter novellus DSM 506
Subsystem of KBase model GCF_000092925.1, a genome-scale metabolic model of Ancylobacter novellus DSM 506. It holds 18 reactions and 30 genes.
The model file names no subsystems; reactions are grouped by the subsystem or pathway that their identifiers have in BiGG, VMH, KEGG or MetaCyc, so a group may be only a fragment of its pathway.

reaction | equation | compartment | EC | gene rule | PMID
rxn01280_c0: (R)-Glycerate:NAD+ oxidoreductase | NAD + Glycerate <-> NADH + H+ + Tartronate semialdehyde | cytosol | 1.1.1.60 | SNOV_RS08735 and SNOV_RS14810 | -
rxn01015_c0: hydroxypyruvate aldose-ketose-isomerase | Hydroxypyruvate <-> Tartronate semialdehyde | cytosol | 5.3.1.22 | SNOV_RS14805 and SNOV_RS09610 | -
rxn01281_c0: (R)-Glycerate:NADP+ oxidoreductase | NADP + Glycerate <-> NADPH + H+ + Tartronate semialdehyde | cytosol | 1.1.1.60 | SNOV_RS08735 and SNOV_RS14810 | -
rxn00336_c0: isocitrate glyoxylate-lyase (succinate-forming) | Isocitrate <-> Succinate + Glyoxalate | cytosol | 4.1.3.1 | SNOV_RS04075 | -
rxn00324_c0: Glycolate:NADP+ oxidoreductase | NADP + Glycolate <-> NADPH + Glyoxalate + H+ | cytosol | 1.1.1.26, 1.1.1.79 | SNOV_RS01220 | -
rxn00512_c0: Glycolate:NAD+ oxidoreductase | NAD + Glycolate <-> NADH + Glyoxalate + H+ | cytosol | 1.1.1.26, 1.1.1.29, 1.1.99.14 | SNOV_RS01220 | -
rxn05734_c0: aldehyde dehydrogenase (glyoxylate, NAD) | H2O + NAD + Glyoxalate <-> NADH + 2 H+ + Oxalate | cytosol | - | SNOV_RS21835 and SNOV_RS06490 and SNOV_RS12050 and SNOV_RS21300 and SNOV_RS10255 | -
rxn00010_c0: glyoxylate carboxy-lyase (dimerizing; tartronate-semialdehyde-forming) | 2 Glyoxalate + H+ -> CO2 + Tartronate semialdehyde | cytosol | 4.1.1.47 | SNOV_RS14800 | -
rxn00328_c0: 4-hydroxy-2-oxoglutarate glyoxylate-lyase (pyruvate-forming) | 4-Hydroxy-2-oxoglutarate <-> Pyruvate + Glyoxalate | cytosol | 4.1.3.16, 4.1.3.42 | SNOV_RS14875 | -
rxn01453_c0: (R)-3-Hydroxybutanoyl-CoA:NADP+ oxidoreductase | NADP + (R)-3-Hydroxybutanoyl-CoA <-> NADPH + H+ + Acetoacetyl-CoA | cytosol | 1.1.1.36 | SNOV_RS13625 | -
rxn00006_c0: hydrogen-peroxide:hydrogen-peroxide oxidoreductase | 2 H2O2 -> 2 H2O + O2 | cytosol | 1.11.1.21, 1.11.1.6 | SNOV_RS20740 and SNOV_RS18635 | -
rxn04143_c0: tartrate dehydrogenase | NAD + Tartrate <-> NADH + H+ + Oxaloglycolate | cytosol | 1.1.1.93 | SNOV_RS08015 and SNOV_RS07995 | -
rxn01847_c0: meso-Tartaric acid:NAD+ oxidoreductase | NAD + meso-Tartrate <-> NADH + H+ + Oxaloglycolate | cytosol | 1.1.1.93 | SNOV_RS08015 and SNOV_RS07995 | -
rxn00691_c0: 10-Formyltetrahydrofolate amidohydrolase | H2O + 10-Formyltetrahydrofolate -> Formate + H+ + Tetrahydrofolate | cytosol | 3.5.1.10 | SNOV_RS02340 | -
rxn00371_c0: Formate:NAD+ oxidoreductase | NAD + Formate -> NADH + CO2 | cytosol | 1.17.1.9, 1.2.1.2 | SNOV_RS17555 or (SNOV_RS17400 and SNOV_RS17395) or SNOV_RS17410 or SNOV_RS17405 or SNOV_RS05555 or SNOV_RS16235 or SNOV_RS19160 | -
rxn00980_c0: 2-Phosphoglycolate phosphohydrolase | H2O + 2-Phosphoglycolate -> Phosphate + Glycolate | cytosol | 3.1.3.18 | SNOV_RS04495 and SNOV_RS01395 | -
rxn00333_c0: Glycolate:oxygen 2-oxidoreductase | O2 + Glycolate -> H2O2 + Glyoxalate | cytosol | 1.1.3.15 | SNOV_RS19365 | -
rxn00979_c0: glycolaldehyde:NAD+ oxidoreductase | H2O + NAD + Glycolaldehyde -> NADH + 2 H+ + Glycolate | cytosol | 1.2.1.21 | - | -

Genes: SNOV_RS08735, SNOV_RS14810, SNOV_RS04075, SNOV_RS01220, SNOV_RS14805, SNOV_RS09610, SNOV_RS13625, SNOV_RS21835, SNOV_RS06490, SNOV_RS12050, SNOV_RS21300, SNOV_RS10255, SNOV_RS20740, SNOV_RS18635, SNOV_RS14800, SNOV_RS08015, SNOV_RS07995, SNOV_RS19365, SNOV_RS14875, SNOV_RS02340, SNOV_RS17555, SNOV_RS17400, SNOV_RS17395, SNOV_RS17410, SNOV_RS17405, SNOV_RS05555, SNOV_RS16235, SNOV_RS19160, SNOV_RS04495, SNOV_RS01395